One subsystem of Methanobrevibacter ruminantium M1 (igem-waterloo/uwaterloo-igem-2024), a genome-scale metabolic model of Methanobrevibacter ruminantium M1: 3 reactions and 2 genes.

- 5-amino-1-(5-phospho-D-ribosyl)imidazole-4-carboxylate + proton → 5-amino-1-(5-phospho-D-ribosyl)imidazole + carbon dioxide in the cytoplasm. 5aizc decarboxylase, encoded by (unknown gene and g.224117.CDS.2060) or g.224117.CDS.2060.
- Adenosine + Water → Adenine + D-ribose in the cytoplasm. adenosine hydrolase (EC 3.2.2.1, 3.2.2.7, 3.2.2.8), encoded by g.224117.CDS.426.
- Water + IMP → Inosine + hydrogenphosphate in the cytoplasm. 5-Nucleotidase (IMP) (EC 3.1.3.5, 3.1.3.99), no gene assigned.

Genes: g.224117.CDS.2060, g.224117.CDS.426

Subsystem: Purine catabolism